blankName (QuantitativeBiology/ai-hackathon-humangem): Starch and sucrose metabolism
Organism: Homo sapiens
38 reactions and 31 genes.

reaction | equation | compartment | EC | gene rule | PMID
MAR04122: UDP-glucose:NAD+ 6-oxidoreductase | H2O + 2 NAD+ + UDP-glucose => 3 H+ + 2 NADH + UDP-glucuronate | cytosol | 1.1.1.22 | UGDH | 9737970, 9850599
MAR04837: alpha,alpha-trehalose glucohydrolase | H2O + trehalose => 2 glucose | extracellular | 3.2.1.28 | TREH or PGGHG | 5125320, 8222277, 8773341, 9427547
MAR09727 | UDP-glucose => H+ + UDP + glycogen | cytosol | 2.4.1.11 | GYS1 or GYS2 or PPP1R3C or PPP1R3B | -
MAR08568 | H2O + maltodecaose => fructose + maltononaose | cytosol | 3.2.1.1 | LYZL1 or AMY1B or AMY1C or AMY1A or AMY2B or AMY2A | -
MAR08570 | 2 H2O + maltononaose => 2 fructose + maltoheptaose | cytosol | 3.2.1.1 | LYZL1 or AMY1B or AMY1C or AMY1A or AMY2B or AMY2A | -
MAR08572 | H2O + maltoheptaose => fructose + maltohexaose | cytosol | 3.2.1.1 | LYZL1 or AMY1B or AMY1C or AMY1A or AMY2B or AMY2A | -
MAR08574 | H2O + maltohexaose => fructose + maltopentaose | cytosol | 3.2.1.1 | LYZL1 or AMY1B or AMY1C or AMY1A or AMY2B or AMY2A | -
MAR08576 | H2O + maltopentaose => fructose + maltotetraose | cytosol | 3.2.1.1 | LYZL1 or AMY1B or AMY1C or AMY1A or AMY2B or AMY2A | -
MAR08578 | H2O + maltotetraose => fructose + maltotriose | cytosol | 3.2.1.1 | LYZL1 or AMY1B or AMY1C or AMY1A or AMY2B or AMY2A | -
MAR08591 | H2O + maltotriose => glucose + maltose | cytosol | 3.2.1.20 | GANC or MGAM | -
MAR08582 | H2O + maltose => 2 fructose | cytosol | 3.2.1.1 | LYZL1 or AMY1B or AMY1C or AMY1A or AMY2B or AMY2A | -
MAR08587: maltose glucohydrolase | H2O + maltose => 2 glucose | cytosol | 3.2.1.20 | GANC or MGAM | -
MAR08580 | H2O + maltotriose => fructose + maltose | cytosol | 3.2.1.1 | LYZL1 or AMY1B or AMY1C or AMY1A or AMY2B or AMY2A | -
MAR08569 | H2O + maltodecaose => glucose + maltononaose | extracellular | 3.2.1.1 | LYZL1 or AMY1B or AMY1C or AMY1A or AMY2B or AMY2A | -
MAR08571 | 2 H2O + maltononaose => 2 glucose + maltoheptaose | extracellular | 3.2.1.1 | LYZL1 or AMY1B or AMY1C or AMY1A or AMY2B or AMY2A | -
MAR08573 | H2O + maltoheptaose => glucose + maltohexaose | extracellular | 3.2.1.1 | LYZL1 or AMY1B or AMY1C or AMY1A or AMY2B or AMY2A | -
MAR08575 | H2O + maltohexaose => glucose + maltopentaose | extracellular | 3.2.1.1 | LYZL1 or AMY1B or AMY1C or AMY1A or AMY2B or AMY2A | -
MAR08577 | H2O + maltopentaose => glucose + maltotetraose | extracellular | 3.2.1.1 | LYZL1 or AMY1B or AMY1C or AMY1A or AMY2B or AMY2A | -
MAR08579 | H2O + maltotetraose => glucose + maltotriose | extracellular | 3.2.1.1 | LYZL1 or AMY1B or AMY1C or AMY1A or AMY2B or AMY2A | -
MAR08581 | H2O + maltotriose => glucose + maltose | extracellular | 3.2.1.1 | LYZL1 or AMY1B or AMY1C or AMY1A or AMY2B or AMY2A | -
MAR03989: maltose glucohydrolase | H2O + maltose => 2 glucose | extracellular | 3.2.1.20 | CAPN3 or GAA or GANC or MGAM | 1885588, 2141837, 3128290, 6362728, 7358666
MAR08592 | H2O + maltotriose => glucose + maltose | lysosome | 3.2.1.20 | GAA | -
MAR08589: maltose glucohydrolase | H2O + maltose => 2 glucose | lysosome | 3.2.1.20 | GAA | -
MAR08583: 1,4-alpha-D-Glucan glucohydrolase | 8 H2O + starch structure 1 => 8 glucose + starch structure 2 | extracellular | 3.2.1.3 | MGAM | -
MAR08584 | H2O + starch structure 2 => glucose + maltose | extracellular | 3.2.1.10 | SI | -
MAR00072: Alpha-Amylase, Extracellular (Glygn2 -> Glygn4) | 8 H2O + glycogenin G4G7 => 8 glucose + Glycogen, Structure 4 (Glycogenin-1,6-{2[1,4-Glc], [1,4-Glc]}) | extracellular | 3.2.1.1 | (SLC7A9 and SLC3A1) or SLC3A2 or AMY1B or AMY1C or AMY1A or AMY2B or AMY2A | -
MAR01560: Oligo-1, 6-Glucosidase (Glygn4 -> Glygn5), Extracellular | H2O + Glycogen, Structure 4 (Glycogenin-1,6-{2[1,4-Glc], [1,4-Glc]}) => glucose + Glycogen, Structure 5 (Glycogenin-2[1,4-Glc]) | extracellular | 3.2.1.10 | SI | -
MAR01812: Alpha, Alpha-Trehalase | H2O + trehalose => 2 glucose | cytosol | 3.2.1.28 | TREH or PGGHG | -
MAR02021: UDPglucose Pyrophosphohydrolase | H2O + UDP-glucose => 2 H+ + UMP + glucose-1-phosphate | extracellular | 3.6.1.45 | ENPP3 or ENPP1 | 11579996, 11946484, 12429023, 12846830, 1315502, 2822037, 2848456, 3001038, 4403504, 7532398, 7860751, 8001561
MAR05395: UDP-alpha-D-glucose:glycogenin alpha-D-glucosyltransferase | glycogenin + 8 UDP-glucose => glycogenin G8 + 8 H+ + 8 UDP | cytosol | 2.4.1.186 | GYG2 or GYG1 | 12133002, 4475632, 5810070
MAR05396 | glycogenin G8 + 3 UDP-glucose => glycogenin G11 + 3 H+ + 3 UDP | cytosol | 2.4.1.11 | GYG2 or GYS1 or GYS2 or GYG1 | 12133002, 4475632, 5810070
MAR05397 | glycogenin G11 => glycogenin G4G7 | cytosol | 2.4.1.18 | GBE1 | 12133002, 4475632, 5810070
MAR05398 | glycogenin G4G7 + 3 Pi => 3 glucose-1-phosphate + glycogenin G4G4 | cytosol | 2.4.1.1 | PYGM or PYGL or PYGB | 12133002, 4475632, 5810070
MAR08585: 3-phospho-D-glyceroyl-phosphate:alpha-D-glucose-1-phosphate 6-phosphotransferase | 1,3-bisphospho-D-glycerate + glucose-1-phosphate => 3-phospho-D-glycerate + glucose-1,6-bisphosphate | cytosol | 2.7.1.106 | PGM2L1 | -
MAR05399 | glycogenin G4G4 => glycogenin G7G1 | cytosol | 2.4.1.25 | AGL | 12133002, 4475632, 5810070
MAR05400 | glycogenin G7G1 + H2O => glucose + glycogenin G7 | cytosol | 3.2.1.33 | AGL | 12133002, 4475632, 5810070
MAR05401 | glycogenin G7 + 7 Pi => 7 glucose-1-phosphate + glycogenin | cytosol | 2.4.1.1 | PYGM or PYGL or PYGB | 12133002, 4475632, 5810070
MAR01380: Glycogen Debranching Enzyme | glycogenin G4G4 + H2O => glucose + glycogenin G7 | cytosol | 3.2.1.33 | AGL | 1374391

Genes: CAPN3, GAA, GANC, MGAM, UGDH, TREH, PGGHG, GYG2, GYG1, GYS1, GYS2, PPP1R3C, PPP1R3B, GBE1, PYGM, PYGL, PYGB, AGL, LYZL1, AMY1B, AMY1C, AMY1A, AMY2B, AMY2A, SI, PGM2L1, SLC7A9, SLC3A1, SLC3A2, ENPP3, ENPP1